Glutamate metabolism in Sarcina nov ERR2221284
Subsystem of AGORA2 Sarcina nov ERR2221284, a genome-scale metabolic model of Sarcina nov ERR2221284, version 2.01. It holds 5 reactions and 11 genes.

- D-Glutamate ⇌ L-glutamate in the cytosol. glutamate racemase (EC 5.1.1.3), encoded by ERR2221284.contigs.RAST.CDS.646.
- ATP + L-glutamate + Ammonium → ADP + L-glutamine + H+ + phosphate in the cytosol. Glutamine Synthetase (EC 6.3.1.2), encoded by ERR2221284.contigs.RAST.CDS.2977 or ERR2221284.contigs.RAST.CDS.1491 or ERR2221284.contigs.RAST.CDS.1492.
- L-glutamine + H2O → L-glutamate + Ammonium in the cytosol. glutaminase (EC 1.4.1.13, 1.4.7.1, 3.5.1.2, 3.5.1.38, 4.3.3.6, 6.3.4.2, 6.3.5.2, 6.3.5.4, 6.3.5.5), encoded by ERR2221284.contigs.RAST.CDS.2484 or ERR2221284.contigs.RAST.CDS.1669.
- L-glutamate + H2O + NADP+ ⇌ 2-Oxoglutarate + H+ + NADPH + Ammonium in the cytosol. glutamate dehydrogenase (NADP) (EC 1.4.1.4), encoded by ERR2221284.contigs.RAST.CDS.3038.
- 2 L-glutamate + NADP+ ⇌ 2-Oxoglutarate + L-glutamine + H+ + NADPH in the cytosol. L-Glutamate:NADP+ oxidoreductase (transaminating) (EC 1.4.1.13), encoded by (ERR2221284.contigs.RAST.CDS.2165 or ERR2221284.contigs.RAST.CDS.808) and (ERR2221284.contigs.RAST.CDS.807 or ERR2221284.contigs.RAST.CDS.1205).

Genes: ERR2221284.contigs.RAST.CDS.2977, ERR2221284.contigs.RAST.CDS.1491, ERR2221284.contigs.RAST.CDS.1492, ERR2221284.contigs.RAST.CDS.3038, ERR2221284.contigs.RAST.CDS.2484, ERR2221284.contigs.RAST.CDS.1669, ERR2221284.contigs.RAST.CDS.2165, ERR2221284.contigs.RAST.CDS.808, ERR2221284.contigs.RAST.CDS.807, ERR2221284.contigs.RAST.CDS.1205, ERR2221284.contigs.RAST.CDS.646